KBase model GCF_000208405.1: genome-scale metabolic model of Selenomonas sputigena ATCC 35185

The model has 953 reactions, 890 metabolites and 585 genes. Metabolites by compartment: cytosol 798, extracellular space 92.
The model file names no subsystems; reactions are grouped by the subsystem or pathway that their identifiers have in BiGG, VMH, KEGG or MetaCyc, so a group may be only a fragment of its pathway.

Subsystems (reactions, genes):
- Reactions with no subsystem: 180, 148
- Exchange and demand reactions: 95, 0
- Transport: 57, 47
- Purine metabolism: 46, 26
- Pyrimidine metabolism: 41, 29
- Glycerophospholipid metabolism: 38, 8
- Porphyrin and chlorophyll metabolism: 34, 26
- Transport, Inner Membrane: 29, 29
- Fatty acid biosynthesis: 22, 7
- Phenylalanine, tyrosine and tryptophan biosynthesis: 19, 21
- Lipopolysaccharide biosynthesis: 18, 12
- Cysteine and methionine metabolism: 15, 14
- Glycolysis / Gluconeogenesis: 14, 15
- Arginine and proline metabolism: 14, 13
- Glycine, serine and threonine metabolism: 14, 19
- Folate biosynthesis: 13, 8
- Pantothenate and CoA biosynthesis: 12, 7
- Terpenoid backbone biosynthesis: 12, 9
- Nicotinate and nicotinamide metabolism: 12, 7
- Amino sugar and nucleotide sugar metabolism: 12, 12
- Ubiquinone and other terpenoid-quinone biosynthesis: 12, 4
- Alanine, aspartate and glutamate metabolism: 11, 13
- Oxidative Phosphorylation: 10, 15
- Histidine metabolism: 10, 12
- Galactose metabolism: 10, 13
- Lipopolysaccharide Biosynthesis / Recycling: 10, 1
- Riboflavin metabolism: 9, 5
- Valine, leucine and isoleucine biosynthesis: 8, 6
- Lysine biosynthesis: 8, 5
- Inorganic Ion Transport and Metabolism: 7, 10
- Starch and sucrose metabolism: 7, 7
- Vitamin B6 metabolism: 7, 5
- Glyoxylate and dicarboxylate metabolism: 7, 6
- Citrate cycle (TCA cycle): 7, 9
- Pentose phosphate pathway: 7, 6
- Fructose and mannose metabolism: 6, 7
- Thiamine metabolism: 6, 4
- One carbon pool by folate: 6, 3
- Pyruvate metabolism: 6, 7
- Cofactor and Prosthetic Group Biosynthesis: 5, 6
- Peptidoglycan biosynthesis: 5, 3
- Valine, leucine and isoleucine degradation: 5, 3
- Streptomycin biosynthesis: 4, 5
- Methane metabolism: 3, 5
- Alternate Carbon Metabolism: 3, 3
- Transport, extracellular: 3, 2
- D-Alanine metabolism: 3, 2
- Nitrogen metabolism: 3, 3
- D-Glutamine and D-glutamate metabolism: 3, 3
- Biotin metabolism: 3, 3
- Lysine degradation: 2, 2
- glycerol-3-phosphate to cytochrome bo oxidase electron transfer: 2, 2
- Lipid A-core biosynthesis (E. coli K-12): 2, 3
- Transport, Vacuolar: 2, 2
- Carbon fixation in photosynthetic organisms: 2, 3
- superpathway of chorismate metabolism: 2, 2
- Citric Acid Cycle: 2, 3
- Butanoate metabolism: 2, 2
- Glutathione metabolism: 2, 3
- adenosylcobalamin biosynthesis II (aerobic): 2, 1
- aerobic respiration I (cytochrome c): 2, 5
- Phenylalanine metabolism: 2, 4
- beta-Alanine metabolism: 2, 2
- long-chain fatty acid activation: 2, 1
- Fatty acid synthesis: 2, 0
- superpathway of (Kdo)2-lipid A biosynthesis: 1, 1
- (aminomethyl)phosphonate degradation: 1, 1
- Cysteine Metabolism: 1, 1
- Purine and Pyrimidine Biosynthesis: 1, 2
- poly(ribitol phosphate) wall teichoic acid biosynthesis I (B. subtilis): 1, 1
- glycerol degradation I: 1, 1
- Teichoic acid biosynthesis: 1, 2
- superpathway of phospholipid biosynthesis I (bacteria): 1, 2
- Pentose and glucuronate interconversions: 1, 1
- Propanoate metabolism: 1, 1
- Oxidoreduction of electron transfer metabolites: 1, 11
- rubber biosynthesis: 1, 1
- glycerol degradation V: 1, 2
- ATP biosynthesis: 1, 6
- ophiobolin F biosynthesis: 1, 2
- enterobacterial common antigen biosynthesis: 1, 1
- Quinone Biosynthesis: 1, 2
- Glycerolipid metabolism: 1, 2
- Phosphonate and phosphinate metabolism: 1, 1
- Methionine and cysteine metabolism: 1, 1
- Carbon fixation pathways in prokaryotes: 1, 3
- Channel-type facilitator: 1, 5
- Nucleotide Metabolism: 1, 1
- superpathway of histidine, purine, and pyrimidine biosynthesis: 1, 2
- sedoheptulose bisphosphate bypass: 1, 2
- Fatty acid activation: 1, 1
- Lipids: 1, 0
- L-lysine biosynthesis I: 1, 0
- L-leucine degradation I: 1, 0
- Fatty Acid Metabolism: 1, 0
- L-isoleucine degradation I: 1, 0
- Valine, leucine, and isoleucine metabolism: 1, 0

Biomass reaction GramNegativeBiomass auto biomass: 35.5403 H2O + 40.1102 ATP + 0.00309647 NAD + 0.00309647 NADP + 0.00309647 CoA + 0.00309647 FAD + 0.00309647 Pyridoxal phosphate + 0.00309647 S-Adenosyl-L-methionine + 0.219088 L-Glutamate + 0.00309647 Heme + 0.00309647 Mn2+ + 0.50987 Glycine + 0.00309647 Zn2+ + 0.427934 L-Alanine + 0.135407 GTP + 0.285438 L-Lysine + 0.200831 L-Aspartate + 0.00309647 GSH + 0.00309647 Sulfate + 0.246697 L-Arginine + 0.0841036 CTP + 0.219088 L-Glutamine + 0.179456 L-Serine + 0.00309647 TPP + 0.00309647 Cu2+ + 0.127801 L-Methionine + 0.0908319 UTP + 0.00309647 Ca2+ + 0.0472019 L-Tryptophan + 0.154519 L-Phenylalanine + 0.120677 L-Tyrosine + 0.0761465 L-Cysteine + 0.00309647 Tetrahydrofolate + 0.00309647 Cl- + 0.375389 L-Leucine + 0.0137447 dATP + 0.00309647 Putrescine + 0.0792636 L-Histidine + 0.184355 L-Proline + 0.200831 L-Asparagine + 0.00309647 Co2+ + 0.352233 L-Valine + 0.211073 L-Threonine + 0.00309647 Calomide + 0.00309647 10-Formyltetrahydrofolate + 0.00309647 K+ + 0.00309647 Riboflavin + 0.0182943 dGTP + 0.00309647 Mg + 0.00309647 Spermidine + 0.241799 L-Isoleucine + 0.00309647 5-Methyltetrahydrofolate + 0.0182943 dCTP + 0.0137447 TTP + 0.00309647 Siroheme + 0.0250106 Bactoprenyl diphosphate + 0.00309647 Fe2+ + 0.00309647 fe3 + 0.00309647 ACP + 0.00309647 2-Demethylmenaquinone 8 + 0.0250106 core oligosaccharide lipid A + 0.00309647 Menaquinone 8 + 0.010648 phosphatidylethanolamine dioctadecanoyl + 0.010648 Phosphatidylglycerol dioctadecanoyl + 0.00309647 Ubiquinone-8 + 0.0250106 Peptidoglycan polymer (n subunits) + 0.010648 Diisoheptadecanoylphosphatidylethanolamine + 0.010648 Dianteisoheptadecanoylphosphatidylethanolamine + 0.010648 Diisoheptadecanoylphosphatidylglycerol + 0.010648 Dianteisoheptadecanoylphosphatidylglycerol + 0.010648 Stearoylcardiolipin (B. subtilis) + 0.010648 Isoheptadecanoylcardiolipin (B. subtilis) + 0.010648 Anteisoheptadecanoylcardiolipin (B. subtilis) + Protein biosynthesis + DNA replication + RNA transcription => 40 ADP + 39.9969 Phosphate + 0.484596 PPi + 40 H+ + 0.00309647 Dimethylbenzimidazole + 0.00309647 Cobinamide + Biomass + 0.00309647 apo-ACP + 0.0250106 Peptidoglycan polymer (n-1 subunits)